111015.3 (emmamglass/ProbioticsAndWomensHealth): Pyrimidine metabolism
Organism: Actinomyces radicidentis
60 reactions and 44 genes.
The model file names no subsystems; reactions are grouped by the subsystem or pathway that their identifiers have in BiGG, VMH, KEGG or MetaCyc, so a group may be only a fragment of its pathway.
The model names genes by KEGG entries, such as gei:GEI7407_2591. These are probably homologs, not this organism's own genes.

1. 3-Hydroxypropionate:Nadp+ Oxidoreductase, EC 1.1.1.-, 1.1.1.298
   NADP + Hydracrylic acid <=> NADPH + H+ + 3-Oxopropanoate  (cytosol)
   Genes: gei:GEI7407_2591 or rbi:RB2501_07645

2. ATP:UDP phosphotransferase, EC 2.7.4.6
   ATP + UDP <=> ADP + UTP  (cytosol)
   Genes: ard:AXF14_08590

3. UTP:cytidine 5'-phosphotransferase, EC 2.7.1.48
   UTP + Cytidine <=> UDP + CMP + H+  (cytosol)
   Genes: djj:COP05_03410 or ard:AXF14_06850

4. UTP:uridine 5'-phosphotransferase, EC 2.7.1.48
   UTP + Uridine <=> UDP + H+ + UMP  (cytosol)
   Genes: djj:COP05_03410 or ard:AXF14_06850

5. ITP:uridine 5'-phosphotransferase, EC 2.7.1.48
   ITP + Uridine <=> IDP + UMP + H+  (cytosol)
   Genes: djj:COP05_03410 or ard:AXF14_06850

6. ITP:cytidine 5'-phosphotransferase, EC 2.7.1.48
   ITP + Cytidine <=> CMP + H+ + IDP  (cytosol)
   Genes: djj:COP05_03410 or ard:AXF14_06850

7. dUTP:uridine 5'-phosphotransferase, EC 2.7.1.48
   dUTP + Uridine <=> dUDP + H+ + UMP  (cytosol)
   Genes: djj:COP05_03410 or ard:AXF14_06850

8. dGTP:uridine 5'-phosphotransferase, EC 2.7.1.48
   dGTP + Uridine <=> dGDP + H+ + UMP  (cytosol)
   Genes: djj:COP05_03410 or ard:AXF14_06850

9. GTP:uridine 5'-phosphotransferase, EC 2.7.1.48
   GTP + Uridine <=> GDP + H+ + UMP  (cytosol)
   Genes: djj:COP05_03410 or ard:AXF14_06850

10. dCTP:uridine 5'-phosphotransferase, EC 2.7.1.48
   Uridine + dCTP <=> H+ + UMP + dCDP  (cytosol)
   Genes: djj:COP05_03410 or ard:AXF14_06850

11. dTTP:uridine 5'-phosphotransferase, EC 2.7.1.48
   Uridine + TTP <=> H+ + UMP + dTDP  (cytosol)
   Genes: djj:COP05_03410 or ard:AXF14_06850

12. ATP:uridine 5'-phosphotransferase, EC 2.7.1.48
   ATP + Uridine <=> ADP + H+ + UMP  (cytosol)
   Genes: djj:COP05_03410 or ard:AXF14_06850

13. dATP:uridine 5'-phosphotransferase, EC 2.7.1.48
   dATP + Uridine <=> H+ + UMP + dADP  (cytosol)
   Genes: djj:COP05_03410 or ard:AXF14_06850

14. Rxnqt-4150, EC 3.1.3.5
   H2O + UMP => Phosphate + Uridine  (cytosol)
   Genes: krs:EQG70_14095 or ari:UM93_12325 or bana:BARAN1_0251 or ard:AXF14_06275 or elim:B2M23_13415

15. Cytidine Deaminase, EC 3.5.4.5
   H2O + H+ + Cytidine <=> NH3 + Uridine  (cytosol)
   Genes: ard:AXF14_07935

16. Ump Kinase, EC 2.7.4.14, 2.7.4.22, 2.7.4.4
   ATP + H+ + UMP <=> ADP + UDP  (cytosol)
   Genes: ido:I598_0714 or ard:AXF14_08750

17. dATP:cytidine 5'-phosphotransferase, EC 2.7.1.48
   dATP + Cytidine <=> dADP + CMP + H+  (cytosol)
   Genes: djj:COP05_03410 or ard:AXF14_06850

18. dTTP:cytidine 5'-phosphotransferase, EC 2.7.1.48
   TTP + Cytidine <=> dTDP + CMP + H+  (cytosol)
   Genes: djj:COP05_03410 or ard:AXF14_06850

19. Dtdp Phosphotransferase, EC 2.7.4.6
   ATP + dTDP <=> ADP + TTP  (cytosol)
   Genes: ard:AXF14_08590

20. Thymidylate Kinase, EC 2.7.4.12, 2.7.4.13, 2.7.4.9
   ATP + H+ + dTMP <=> ADP + dTDP  (cytosol)
   Genes: cai:Caci_8399 or aos:AXE84_03590 or fri:FraEuI1c_0317

21. dCTP:cytidine 5'-phosphotransferase, EC 2.7.1.48
   dCTP + Cytidine <=> CMP + dCDP + H+  (cytosol)
   Genes: djj:COP05_03410 or ard:AXF14_06850

22. Dcdp Phosphotransferase, EC 2.7.4.6
   ATP + dCDP <=> ADP + dCTP  (cytosol)
   Genes: ard:AXF14_08590

23. Dctp Deaminase, EC 3.5.4.13
   H2O + H+ + dCTP <=> NH3 + dUTP  (cytosol)
   Genes: ard:AXF14_06035

24. dUTP:cytidine 5'-phosphotransferase, EC 2.7.1.48
   dUTP + Cytidine <=> CMP + H+ + dUDP  (cytosol)
   Genes: djj:COP05_03410 or ard:AXF14_06850

25. Dudp Phosphotransferase, EC 2.7.4.6
   ATP + dUDP <=> ADP + dUTP  (cytosol)
   Genes: ard:AXF14_08590

26. Dutp Pyrophosphatase, EC 3.6.1.19, 3.6.1.23
   H2O + dUTP => PPi + 2 H+ + dUMP  (cytosol)
   Genes: cst:CLOST_0588 or ard:AXF14_00060

27. 5'-Nucleotidase (Dump), EC 3.1.3.5
   dUMP + H2O => Phosphate + Deoxyuridine  (cytosol)
   Genes: krs:EQG70_14095 or ari:UM93_12325 or bana:BARAN1_0251 or ard:AXF14_06275 or elim:B2M23_13415

28. deoxyuridine:orthophosphate 2-deoxy-D-ribosyltransferase, EC 2.4.2.1, 2.4.2.23, 2.4.2.3
   Deoxyuridine + Phosphate <=> Uracil + deoxyribose-1-phosphate  (cytosol)
   Genes: ard:AXF14_12100 or ard:AXF14_00565 or ard:AXF14_07940

29. UMP diphosphorylase, EC 2.4.2.9
   Uracil + PRPP => PPi + H+ + UMP  (cytosol)
   Genes: ard:AXF14_10475 or ard:AXF14_05165

30. Thymidine:Phosphate Deoxy-Alpha-D-Ribosyltransferase, EC 2.4.2.2, 2.4.2.4
   Phosphate + Thymidine <=> deoxyribose-1-phosphate + Thymine  (cytosol)
   Genes: ard:AXF14_07940

31. 5-Methylcytosine aminohydrolase, EC 3.5.4.1
   5-Methylcytosine + H2O + H+ <=> Thymine + NH3  (cytosol)
   Genes: sfa:Sfla_2548

32. Deoxycytidine aminohydrolase, EC 3.5.4.14, 3.5.4.5
   H2O + H+ + Deoxycytidine <=> NH3 + Deoxyuridine  (cytosol)
   Genes: ard:AXF14_07935

33. ATP:deoxyuridine 5'-phosphotransferase, EC 2.7.1.21
   ATP + Deoxyuridine <=> ADP + H+ + dUMP  (cytosol)
   Genes: ard:AXF14_11400

34. ATP:dUMP phosphotransferase, EC 2.7.4.4, 2.7.4.9
   ATP + H+ + dUMP <=> ADP + dUDP  (cytosol)
   Genes: cai:Caci_8399 or aos:AXE84_03590 or fri:FraEuI1c_0317

35. 2'-Deoxyuridine 5'-diphosphate:oxidized-thioredoxin, EC 1.17.4.1
   trdrd + UDP <=> trdox + H2O + dUDP  (cytosol)
   Genes: ard:AXF14_05030 or ard:AXF14_04995 or jpo:G7058_09485

36. 2'-Deoxycytidine diphosphate:oxidized-thioredoxin 2'-oxidoreductase, EC 1.17.4.1
   CDP + trdrd <=> H2O + dCDP + trdox  (cytosol)
   Genes: ard:AXF14_05030 or ard:AXF14_04995 or jpo:G7058_09485

37. Cytidylate Kinase, EC 2.7.4.14, 2.7.4.25
   ATP + H+ + dCMP <=> ADP + dCDP  (cytosol)
   Genes: ido:I598_0714

38. Thioredoxin Reductase (Nadph), EC 1.6.4.5, 1.8.1.9
   NADPH + H+ + trdox <=> NADP + trdrd  (cytosol)
   Genes: ard:AXF14_04775 or tpr:Tpau_2496 or git:C6V83_10585

39. 5,10-Methylenetetrahydrofolate:dUMP C-methyltransferase, EC 2.1.1.45
   5-10-Methylenetetrahydrofolate + dUMP => dTMP + Dihydrofolate  (cytosol)
   Genes: ard:AXF14_00470

40. 5'-nucleotidase (dTMP), EC 3.1.3.35, 3.1.3.5
   dTMP + H2O => Thymidine + Phosphate  (cytosol)
   Genes: krs:EQG70_14095 or ari:UM93_12325 or bana:BARAN1_0251 or ard:AXF14_06275 or elim:B2M23_13415

41. ATP:thymidine 5'-phosphotransferase, EC 2.7.1.21
   Thymidine + ATP <=> dTMP + ADP + H+  (cytosol)
   Genes: ard:AXF14_11400

42. dGTP:cytidine 5'-phosphotransferase, EC 2.7.1.48
   dGTP + Cytidine <=> CMP + H+ + dGDP  (cytosol)
   Genes: djj:COP05_03410 or ard:AXF14_06850

43. CTP aminohydrolase, EC 3.5.4.13
   H2O + CTP + H+ <=> NH3 + UTP  (cytosol)
   Genes: ard:AXF14_06035

44. CTP synthase, EC 6.3.4.2
   H2O + ATP + L-Glutamine + UTP => ADP + Phosphate + L-Glutamate + CTP + 2 H+  (cytosol)
   Genes: ard:AXF14_09560

45. ATP:CDP phosphotransferase, EC 2.7.4.6
   CDP + ATP <=> CTP + ADP  (cytosol)
   Genes: ard:AXF14_08590

46. Utp:Ammonia Ligase (Adp-Forming), EC 6.3.4.2
   ATP + NH3 + UTP => ADP + Phosphate + CTP + 2 H+  (cytosol)
   Genes: ard:AXF14_09560

47. Atp:2'-Deoxy-5-Hydroxymethylcytidine-5'-Diphosphate Phosphotransferase, EC 2.7.4.6
   2'-Deoxy-5-hydroxymethylcytidine-5'-diphosphate + ATP <=> 2'-Deoxy-5-hydroxymethylcytidine-5'-triphosphate + ADP  (cytosol)
   Genes: ard:AXF14_08590

48. 5'-Nucleotidase (Dcmp), EC 3.1.3.-, 3.1.3.5
   dCMP + H2O => Deoxycytidine + Phosphate  (cytosol)
   Genes: krs:EQG70_14095 or ari:UM93_12325 or bana:BARAN1_0251 or ard:AXF14_06275 or elim:B2M23_13415

49. Cytidine-5'-Monophosphate Phosphohydrolase, EC 3.1.3.5, 3.1.3.91
   H2O + CMP => Phosphate + Cytidine  (cytosol)
   Genes: krs:EQG70_14095 or ari:UM93_12325 or bana:BARAN1_0251 or ard:AXF14_06275 or elim:B2M23_13415

50. ATP:cytidine 5'-phosphotransferase, EC 2.7.1.-, 2.7.1.213, 2.7.1.48
   ATP + Cytidine <=> ADP + CMP + H+  (cytosol)
   Genes: djj:COP05_03410 or ard:AXF14_06850

51. GTP:cytidine 5'-phosphotransferase, EC 2.7.1.-, 2.7.1.48
   GTP + Cytidine <=> GDP + CMP + H+  (cytosol)
   Genes: djj:COP05_03410 or ard:AXF14_06850

52. Cytidine-5'-Monophosphate Phosphoribohydrolase, EC 3.2.2.10
   H2O + CMP <=> Cytosine + alpha-D-Ribose 5-phosphate  (cytosol)
   Genes: pfq:QQ39_14110

53. Cytosine aminohydrolase, EC 3.5.4.1
   H2O + H+ + Cytosine => NH3 + Uracil  (cytosol)
   Genes: sfa:Sfla_2548

54. CARBPSYN-RXN, EC 6.3.5.5
   H2O + 2 ATP + L-Glutamine + H2CO3 => 2 ADP + Phosphate + L-Glutamate + 2 H+ + Carbamoylphosphate  (cytosol)
   Genes: ard:AXF14_10495 or haxi:HAALTHF_04080n or ard:AXF14_10490

55. ASPCARBTRANS-RXN, EC 2.1.3.2
   Carbamoylphosphate + L-Aspartate => N-Carbamoyl-L-aspartate + Phosphate + H+  (cytosol)
   Genes: ard:AXF14_10480

56. Dihydroorotase, EC 3.5.2.3
   H+ + N-Carbamoyl-L-aspartate <=> S-Dihydroorotate + H2O  (cytosol)
   Genes: psee:FRP1_09255 or ard:AXF14_10485

57. (S)-dihydroorotate:quinone oxidoreductase, EC 1.3.5.2
   S-Dihydroorotate + Chinone <=> Orotate + Quinol  (cytosol)
   Genes: ard:AXF14_09660

58. OPRT, EC 2.4.2.10
   PPi + H+ + Orotidylic acid <=> PRPP + Orotate  (cytosol)
   Genes: ard:AXF14_06120

59. ODCase, EC 4.1.1.23
   Orotidylic acid + H+ => CO2 + UMP  (cytosol)
   Genes: ard:AXF14_10500

60. Cytidylate Kinase, EC 2.7.4.14, 2.7.4.25
   ATP + CMP + H+ <=> ADP + CDP  (cytosol)
   Genes: ido:I598_0714

Genes: gei:GEI7407_2591, rbi:RB2501_07645, djj:COP05_03410, ard:AXF14_06850, ard:AXF14_08590, ard:AXF14_12100, ard:AXF14_00565, ard:AXF14_07940, ard:AXF14_10480, krs:EQG70_14095, ari:UM93_12325, bana:BARAN1_0251, ard:AXF14_06275, elim:B2M23_13415, psee:FRP1_09255, ard:AXF14_10485, ard:AXF14_10475, ard:AXF14_05165, ard:AXF14_05030, ard:AXF14_04995, jpo:G7058_09485, ard:AXF14_06035, ard:AXF14_07935, ard:AXF14_04775, tpr:Tpau_2496, git:C6V83_10585, pfq:QQ39_14110, ard:AXF14_09560, cai:Caci_8399, aos:AXE84_03590, fri:FraEuI1c_0317, ard:AXF14_10495, haxi:HAALTHF_04080n, ard:AXF14_10490, cst:CLOST_0588, ard:AXF14_00060, ard:AXF14_00470, ard:AXF14_09660, sfa:Sfla_2548, ard:AXF14_10500, ido:I598_0714, ard:AXF14_08750, ard:AXF14_06120, ard:AXF14_11400